One subsystem of PC (cumbof/muODE), a genome-scale metabolic model of an organism or community that the file does not name: 8 reactions and 9 genes.

1. ATP:L-aspartate 4-phosphotransferase, EC 2.7.2.4
   ATP + L-Aspartate <-> ADP + 4-Phospho-L-aspartate  (cytosol)
   Genes: CP102288_1_1244 or CP102288_1_995

2. L-Aspartate-4-semialdehyde:NADP+ oxidoreductase (phosphorylating), EC 1.2.1.11
   Phosphate + NADP + L-Aspartate4-semialdehyde <-> H+ + NADPH + 4-Phospho-L-aspartate  (cytosol)
   Genes: CP102288_1_1743

3. L-Aspartate-4-semialdehyde hydro-lyase (adding pyruvate and cyclizing), EC 4.3.3.7
   Pyruvate + L-Aspartate4-semialdehyde -> H+ + H2O + (2S,4S)-4-Hydroxy-2,3,4,5-tetrahydrodipicolinate  (cytosol)
   Genes: CP102288_1_733

4. 2,3,4,5-Tetrahydrodipicolinate:NAD+ oxidoreductase, EC 1.17.1.8
   H+ + NADH + (2S,4S)-4-Hydroxy-2,3,4,5-tetrahydrodipicolinate -> H2O + NAD + tetrahydrodipicolinate  (cytosol)
   Genes: CP102288_1_2432

5. LL-2,6-diaminoheptanedioate:2-oxoglutarate aminotransferase, EC 2.6.1.83
   2-Oxoglutarate + LL-2,6-Diaminopimelate <-> H+ + H2O + L-Glutamate + tetrahydrodipicolinate  (cytosol)
   Genes: CP102288_1_1417 or CP102288_1_1853

6. 2,3,4,5-Tetrahydrodipicolinate:NADP+ oxidoreductase, EC 1.17.1.8
   H+ + NADPH + (2S,4S)-4-Hydroxy-2,3,4,5-tetrahydrodipicolinate -> H2O + NADP + tetrahydrodipicolinate  (cytosol)
   Genes: CP102288_1_2432

7. LL-2,6-Diaminoheptanedioate 2-epimerase, EC 5.1.1.7
   LL-2,6-Diaminopimelate <-> meso-2,6-Diaminopimelate  (cytosol)
   Genes: CP102288_1_1852

8. meso-2,6-diaminoheptanedioate carboxy-lyase (L-lysine-forming), EC 4.1.1.20
   H+ + meso-2,6-Diaminopimelate -> CO2 + L-Lysine  (cytosol)
   Genes: CP102288_1_996

Subsystem: L-lysine biosynthesis VI